Anaplerotic reactions in Escherichia coli str. K-12 substr. MG1655
Subsystem of E. coli pyk5h (JBEI/jqmm), a genome-scale metabolic model of Escherichia coli str. K-12 substr. MG1655. It holds 7 reactions and 8 genes.

- Isocitrate => Glyoxylate + Succinate in the cytosol. Isocitrate lyase (EC 4.1.3.1), encoded by aceA [b4015].
- Acetyl CoA + Glyoxylate + H2O => CoA + H + L Malate in the cytosol. Malate synthase (EC 2.3.3.9), encoded by aceB [b4014] or glcB [b2976].
- L Malate + NAD+ => CO2 + Nicotinamide adenine dinucleotide reduced + Pyruvate in the cytosol. Malic enzyme (NAD) (EC 1.1.1.38, 1.1.1.39), encoded by maeA [b1479].
- L Malate + NADP+ => CO2 + Nicotinamide adenine dinucleotide phosphate reduced + Pyruvate in the cytosol. Malic enzyme (NADP) (EC 1.1.1.40), encoded by maeB [b2463].
- H2O + Diphosphate => H + 2 Phosphate in the cytosol. Inorganic diphosphatase (EC 3.6.1.1), encoded by ppa [b4226].
- CO2 + H2O + Phosphoenolpyruvate => H + Oxaloacetate + Phosphate in the cytosol. Phosphoenolpyruvate carboxylase (EC 4.1.1.31), encoded by ppc [b3956].
- ATP + Oxaloacetate => ADP + CO2 + Phosphoenolpyruvate in the cytosol. Phosphoenolpyruvate carboxykinase (EC 4.1.1.49), encoded by pck [b3403].

Genes: aceA, aceB, glcB, maeA, maeB, ppa, ppc, pck